Carotenoid biosynthesis in Synechocystis sp. PCC 6803
Subsystem of Synechocystis sp. PCC 6803 (krotlkpt/syn6803), a genome-scale metabolic model of Synechocystis sp. PCC 6803. It holds 11 reactions and 8 genes.
The model file names no subsystems; reactions are grouped by the subsystem or pathway that their identifiers have in BiGG, VMH, KEGG or MetaCyc, so a group may be only a fragment of its pathway.

1. Geranylgeranyl-diphosphate geranylgeranyl-diphosphate geranylgeranyltransferase, EC 2.5.1.32
   2 Geranylgeranyl diphosphate -> Diphosphate + Prephytoene diphosphate  (cytosol)
   Genes: slr1255

2. Prephytoene diphosphate geranylgeranyl-diphosphategeranylgeranyltransferase, EC 2.5.1.32
   Prephytoene diphosphate -> Phytoene + Diphosphate  (cytosol)
   Genes: slr1255

3. Phytoene dehydrogenase(2), EC 1.3.5.5
   Phytoene + NADP+ -> Phytofluene + NADPH + H+  (cytosol)
   Genes: slr1254

4. Phytofluene dehydrogenase(2), EC 1.3.5.5
   Phytofluene + NADP+ -> zeta-Carotene + NADPH + H+  (cytosol)
   Genes: slr1254

5. Zeta-carotene desaturase, EC 1.3.5.6
   zeta-Carotene + NADPH + H+ + Oxygen -> Neurosporene + 2 H2O + NADP+  (cytosol)
   Genes: sll0033 or slr0940

6. Zeta-carotene desaturase(2), EC 1.3.5.6
   Neurosporene + NADPH + H+ + Oxygen -> Lycopene + 2 H2O + NADP+  (cytosol)
   Genes: sll0033 and slr0940

7. Lycopene cyclase, EC 5.5.1.19
   Lycopene <-> gamma-Carotene  (cytosol)
   Genes: sll0147 or sll0659 or sll0254

8. Gamma carotene bcyclase, EC 5.5.1.19
   gamma-Carotene <-> beta-Carotene  (cytosol)
   Genes: sll0147 or sll0659 or sll0254

9. B-carotene hydroxylase, EC 1.14.13.129
   beta-Carotene + NADH + H+ + Oxygen -> beta-Cryptoxanthin + NAD+ + H2O  (cytosol)
   Genes: sll1468

10. B-carotene hydroxylase (zeaxanthin), EC 1.14.13.129
   beta-Cryptoxanthin + NADH + H+ + Oxygen -> Zeaxanthin + NAD+ + H2O  (cytosol)
   Genes: sll1468

11. B-carotene hydroxylase (3-hydroxy-echinone), EC 1.14.13.129
   Echinenone + NADH + H+ + Oxygen -> 3-Hydroxyechinenone + NAD+ + H2O  (cytosol)
   Genes: sll1468